Gut microbiome atlas model msp_0637: Glutathione metabolism
Organism: Alistipes sp. Marseille-P2431 (metagenomic species pangenome msp_0637)
5 reactions.
The model file names no subsystems; reactions are grouped by the subsystem or pathway that their identifiers have in BiGG, VMH, KEGG or MetaCyc, so a group may be only a fragment of its pathway.

reaction | equation | compartment | EC | gene rule | PMID
rxn00350: glutathione hydralase (periplasmic) | H2O + GSH <=> L-Glutamate + Cys-Gly | cytosol | 2.3.2.2, 3.4.11.4 | - | -
rxn00650: membrane alanyl aminopeptidase | H2O + Cys-Gly <=> Glycine + L-Cysteine | cytosol | 3.4.11.2, 3.4.11.1, 3.4.11.23, 3.4.13.3 | - | -
rxn06626: Acetyl-CoA:S-substituted L-cysteine N-acetyltransferase | Acetyl-CoA + R-S-Alanine => CoA + Mercapturic acid | cytosol | 2.3.1.80 | - | -
rxn12053: 2'-deoxyribonucleoside-diphosphate:tryparedoxin-disulfide | H2O + 2'-Deoxyribonucleoside diphosphate + Tryparedoxin disulfide => 2 H+ + Ribonucleoside diphosphate + Tryparedoxin | cytosol | 1.17.4.1 | - | -
rxn12054: 2'-deoxyribonucleoside-diphosphate:trypanothione-disulfide | TSH + Ribonucleoside diphosphate => H2O + TSST + 2'-Deoxyribonucleoside diphosphate | cytosol | 1.17.4.1 | - | -